Gut microbiome atlas model msp_0700: genome-scale metabolic model of Megasphaera sp. ASD88 & An286 & AJH120 (metagenomic species pangenome msp_0700)
An automatically built model of a metagenomic species pangenome from the Human Gut Microbiome Atlas. It has no gene rules.

The model has 1662 reactions, 1620 metabolites and 0 genes. Metabolites by compartment: cytosol 1468, boundary 151, extracellularC 1.
The model file names no subsystems; reactions are grouped by the subsystem or pathway that their identifiers have in BiGG, VMH, KEGG or MetaCyc, so a group may be only a fragment of its pathway.

Subsystems (reactions, genes):
- Reactions with no subsystem: 460, 0
- Transport: 162, 0
- Exchange and demand reactions: 141, 0
- Purine metabolism: 64, 0
- Pyrimidine metabolism: 49, 0
- Porphyrin and chlorophyll metabolism: 42, 0
- Fatty acid biosynthesis: 34, 0
- Cysteine and methionine metabolism: 30, 0
- Glycine, serine and threonine metabolism: 20, 0
- Arginine and proline metabolism: 20, 0
- Phenylalanine, tyrosine and tryptophan biosynthesis: 19, 0
- Alanine, aspartate and glutamate metabolism: 18, 0
- Glycolysis / Gluconeogenesis: 17, 0
- Nicotinate and nicotinamide metabolism: 17, 0
- Terpenoid backbone biosynthesis: 17, 0
- Lipopolysaccharide biosynthesis: 17, 0
- Aminoacyl-tRNA biosynthesis: 17, 0
- Pentose and glucuronate interconversions: 16, 0
- Galactose metabolism: 16, 0
- One carbon pool by folate: 16, 0
- Pyruvate metabolism: 14, 0
- Pentose phosphate pathway: 14, 0
- Pantothenate and CoA biosynthesis: 13, 0
- Amino sugar and nucleotide sugar metabolism: 13, 0
- Starch and sucrose metabolism: 13, 0
- Lysine biosynthesis: 13, 0
- Glycerolipid metabolism: 13, 0
- Histidine metabolism: 13, 0
- Folate biosynthesis: 12, 0
- Valine, leucine and isoleucine biosynthesis: 12, 0
- Primary bile acid biosynthesis: 12, 0
- Drug metabolism - other enzymes: 12, 0
- Fatty Acid Degradation: 11, 0
- Glyoxylate and dicarboxylate metabolism: 11, 0
- Ubiquinone and other terpenoid-quinone biosynthesis: 11, 0
- Propanoate metabolism: 11, 0
- Butanoate metabolism: 11, 0
- Riboflavin metabolism: 10, 0
- Cyanoamino acid metabolism: 9, 0
- Glycerophospholipid metabolism: 9, 0
- Vitamin B6 metabolism: 8, 0
- Citrate cycle (TCA cycle): 8, 0
- Fructose and mannose metabolism: 8, 0
- Valine, leucine and isoleucine degradation: 8, 0
- Peptidoglycan biosynthesis: 8, 0
- Nitrogen metabolism: 7, 0
- beta-Alanine metabolism: 7, 0
- Glutathione metabolism: 7, 0
- Thiamine metabolism: 7, 0
- Tryptophan metabolism: 7, 0
- Phenylalanine metabolism: 6, 0
- Aminobenzoate degradation: 6, 0
- Sphingolipid metabolism: 6, 0
- Steroid hormone biosynthesis: 6, 0
- Chloroalkane and chloroalkene degradation: 6, 0
- alpha-Linolenic acid metabolism: 6, 0
- Methane metabolism: 5, 0
- Streptomycin biosynthesis: 5, 0
- Benzoate degradation: 5, 0
- Taurine and hypotaurine metabolism: 4, 0
- Ascorbate and aldarate metabolism: 4, 0
- Phenylpropanoid biosynthesis: 4, 0
- Selenocompound metabolism: 4, 0
- D-Glutamine and D-glutamate metabolism: 3, 0
- Lysine degradation: 3, 0
- Sulfur metabolism: 3, 0
- Biotin metabolism: 3, 0
- Tyrosine metabolism: 3, 0
- Nitrotoluene degradation: 3, 0
- phytyl diphosphate biosynthesis: 3, 0
- D-Alanine metabolism: 2, 0
- Synthesis and degradation of ketone bodies: 2, 0
- Phosphonate and phosphinate metabolism: 2, 0
- Carbon fixation in photosynthetic organisms: 2, 0
- Inositol phosphate metabolism: 2, 0
- L-idonate degradation: 2, 0
- enterobacterial common antigen biosynthesis: 2, 0
- Styrene degradation: 2, 0
- Butirosin and neomycin biosynthesis: 2, 0
- arsenate detoxification III (mycothiol): 2, 0
- Naphthalene degradation: 2, 0
- adenosylcobalamin biosynthesis II (aerobic): 2, 0
- Retinol metabolism: 2, 0
- (aminomethyl)phosphonate degradation: 1, 0
- pyruvate fermentation to acetate and lactate I: 1, 0
- glucose and glucose-1-phosphate degradation: 1, 0
- Carbon fixation pathways in prokaryotes: 1, 0
- superpathway of chorismate metabolism: 1, 0
- S-methyl-5-thio-alpha-D-ribose 1-phosphate degradation II: 1, 0
- glycerol degradation V: 1, 0
- Fatty acid elongation: 1, 0
- superpathway of (Kdo)2-lipid A biosynthesis: 1, 0
- succinoglycan biosynthesis: 1, 0
- 4-hydroxyphenylacetate degradation: 1, 0
- sedoheptulose bisphosphate bypass: 1, 0
- L-lysine biosynthesis I: 1, 0
- C5-Branched dibasic acid metabolism: 1, 0
- Polyketide sugar unit biosynthesis: 1, 0
- Tropane, piperidine and pyridine alkaloid biosynthesis: 1, 0
- methylglyoxal degradation VI: 1, 0
- superpathway of seleno-compound metabolism: 1, 0
- arachidonate metabolites biosynthesis: 1, 0
- D-Arginine and D-ornithine metabolism: 1, 0
- lactose degradation II: 1, 0
- poly(ribitol phosphate) wall teichoic acid biosynthesis I (B. subtilis): 1, 0
- acetyl-CoA fermentation to butanoate II: 1, 0
- Limonene and pinene degradation: 1, 0
- Biosynthesis of ansamycins: 1, 0
- Biosynthesis of vancomycin group antibiotics: 1, 0
- Metabolism of xenobiotics by cytochrome P450: 1, 0
- oxalate degradation II: 1, 0
- long-chain fatty acid activation: 1, 0
- N-Glycan biosynthesis: 1, 0
- Ether lipid metabolism: 1, 0
- Glycosphingolipid biosynthesis - ganglio series: 1, 0
- Penicillin and cephalosporin biosynthesis: 1, 0
- UREA CYCLE: 1, 0
- Biosynthesis of unsaturated fatty acids: 1, 0
- superpathway of cytosolic glycolysis (plants), pyruvate dehydrogenase and TCA cycle: 1, 0
- superpathway of fatty acid biosynthesis II (plant): 1, 0
- superpathway of branched chain amino acid biosynthesis: 1, 0
- superpathway of phospholipid biosynthesis I (bacteria): 1, 0
- Arachidonic acid metabolism: 1, 0
- sulfide oxidation III (persulfide dioxygenase): 1, 0
- ketogluconate metabolism: 1, 0
- ATP biosynthesis: 1, 0
- L-leucine degradation I: 1, 0

Biomass reaction Biomass_Bacteria: 54.613 H2O + 59.98 ATP + 0.001787 NAD + 4.5e-05 NADH + 0.000335 NADPH + 0.000112 NADP + 0.000168 CoA + 0.01128 NH3 + 0.000223 FAD + 0.000223 Pyridoxal phosphate + 0.000223 S-Adenosyl-L-methionine + 0.000279 Acetyl-CoA + 0.2557 L-Glutamate + 0.000223 Heme + 0.003008 Mn2+ + 0.5953 Glycine + 0.003008 Zn2+ + 0.4991 L-Alanine + 0.2091 GTP + 0.3334 L-Lysine + 0.2342 L-Aspartate + 0.000223 GSH + 0.00376 Sulfate + 0.2874 L-Arginine + 0.1298 CTP + 0.2557 L-Glutamine + 0.2097 L-Serine + 0.000223 TPP + 0.003008 Cu2+ + 0.1493 L-Methionine + 0.1401 UTP + 0.004512 Ca2+ + 0.05523 L-Tryptophan + 0.18 L-Phenylalanine + 0.134 L-Tyrosine + 3.1e-05 Malonyl-CoA + 9.8e-05 Succinyl-CoA + 0.08899 L-Cysteine + 0.000223 Tetrahydrofolate + 0.004512 Cl- + 0.4378 L-Leucine + 0.02481 dATP + 0.03327 Putrescine + 0.0921 L-Histidine + 0.000223 5-10-Methylenetetrahydrofolate + 0.2148 L-Proline + 0.2342 L-Asparagine + 0.003008 Co2+ + 0.4119 L-Valine + 0.2465 L-Threonine + 0.000223 10-Formyltetrahydrofolate + 0.000223 Chorismate + 0.000223 Riboflavin + 0.02561 dGTP + 0.007519 Mg + 0.006744 Spermidine + 0.2823 L-Isoleucine + 0.000223 5-Methyltetrahydrofolate + 0.02561 dCTP + 0.02481 TTP + 0.000223 Siroheme + 5.5e-05 Bactoprenyl diphosphate + 0.006767 Fe2+ + 0.006767 fe3 + 0.001345 two linked disacharide tripeptide murein units (uncrosslinked, middle of chain) + 0.000605 two disacharide linked murein units, tripeptide crosslinked tetrapeptide (A2pm->D-ala) (middle of chain) + 0.005381 two linked disacharide tetrapeptide murein units (uncrosslinked, middle of chain) + 0.005448 two disacharide linked murein units, tetrapeptide corsslinked tetrapeptide (A2pm->D-ala) (middle of chain) + 0.000673 three disacharide linked murein units (tetrapeptide crosslinked tetrapeptide (A2pm->D-ala) & tetrapeptide corsslinked tetrapeptide (A2pm->D-ala)) (middle of chain) => 59.81 ADP + 58.8062 Phosphate + 0.7498 PPi + 59.81 H+ + Biomass